Steroid degradation in Corynebacterium diphtheriae (strain VA01)
Subsystem of Path2Models BMID000000140229, a genome-scale metabolic model of Corynebacterium diphtheriae (strain VA01). It holds 6 reactions.
The model assigns no subsystems; reactions are grouped by the KEGG pathway of their KEGG reaction, so a group may be only a fragment of its pathway. Arrows are two-way because the pipeline did not curate directions.

reaction | equation | compartment | EC | gene rule | PMID
4,5:9,10-diseco-3-hydroxy-5,9,17-trioxoandrosta-1(10),2-diene-4-oate hydrolase ( (2Z,4Z)-2-hydroxyhexa-2,4-dienoate-forming) | H2O + 3-Hydroxy-5,9,17-trioxo-4,5:9,10-disecoandrosta-1(10),2-dien-4-oate <=> H(+) + 2-Hydroxy-cis-hex-2,4-dienoate + 9,17-dioxo-1,2,3,4,10,19-hexanorandrostan-5-oate | intracellular | 3.7.1.17 | - | -
3,4-Dihydroxy-9,10-secoandrosta-1,3,5(10)-triene-9,17-dione:oxygen 4,5-oxidoreductase (decyclizing) | H(+) + 3-Hydroxy-5,9,17-trioxo-4,5:9,10-disecoandrosta-1(10),2-dien-4-oate <=> 3,4-dihydroxy-9,10-secoandrosta-1,3,5(10)-triene-9,17-dione + dioxygen | intracellular | 1.13.11.25 | - | -
3-hydroxy-9,10-secoandrosta-1,3,5(10)-triene-9,17-dione,FMNH2:oxygen oxidoreductase | H(+) + H2O + 3,4-dihydroxy-9,10-secoandrosta-1,3,5(10)-triene-9,17-dione + flavin mononucleotide <=> FMNH2 + dioxygen + 3-hydroxy-9,10-secoandrosta-1,3,5(10)-triene-9,17-dione | intracellular | 1.14.14.12 | - | -
R09885 | 3-hydroxy-9,10-secoandrosta-1,3,5(10)-triene-9,17-dione <=> 9alpha-hydroxyandrosta-1,4-diene-3,17-dione | intracellular | - | - | -
androsta-1,4-diene-3,17-dione,NADH:oxygen oxidoreductase (9alpha-hydroxylating) | H2O + 9alpha-hydroxyandrosta-1,4-diene-3,17-dione + NAD(+) <=> H(+) + NADH(2-) + androsta-1,4-diene-3,17-dione + dioxygen | intracellular | 1.14.13.142 | - | -
androstenedione:acceptor Delta1-oxidoreductase | androstenedione + an oxidized electron acceptor <=> AH2 + androsta-1,4-diene-3,17-dione | intracellular | 1.3.99.4 | - | -